EMBL GEMs Acinetobacter pittii PHEA 2: Nucleotides and nucleic acids
Organism: Acinetobacter pittii PHEA 2
3 reactions and 4 genes.
The model file names no subsystems; reactions are grouped by the subsystem or pathway that their identifiers have in BiGG, VMH, KEGG or MetaCyc, so a group may be only a fragment of its pathway.

1. Deoxycytidine kinase (ADADir), EC 2.7.1.145, 2.7.1.213, 2.7.1.74
   ATP + Deoxycytidine → ADP + DCMP + H+  (cytosol)

2. Deoxyinosine kinase (DINSK)
   ATP + Deoxyinosine → ADP + DIMP  (cytosol)

3. Uricase (URIC), EC 1.7.3.3
   2 H2O + O2 + Urate → Allantoin + CO2 + Hydrogen peroxide  (cytosol)
   Genes: YP_004997089.1 or (YP_004995097.1 and YP_004997088.1 and YP_004997089.1 and YP_004997092.1)

Genes: YP_004997089.1, YP_004995097.1, YP_004997088.1, YP_004997092.1